AGORA2 Clostridium perfringens B str ATCC 3626: Valine, leucine, and isoleucine metabolism
Organism: Clostridium perfringens B str ATCC 3626
9 reactions and 5 genes.

1. acyl-CoA dehydrogenase (Isobutiryl-CoA), EC 1.3.8.1
   2 isobutyryl-CoA(4-) + O2 => 2 2-Methylprop-2-enoyl-CoA + 2 H2O  (cytosol)
   Genes: AC1_RS14765 or AC1_RS14350

2. 3 hydroxyisobutyrate dehydrogenase, EC 1.1.1.31
   3-hydroxy-2-methylpropanoate + NAD+ => 2-methyl-3-oxopropanoate + H+ + NADH  (cytosol)
   Genes: AC1_RS14780

3. Isoleucine Transaminase, EC 2.6.1.42
   2-Oxoglutarate + L-isoleucine <=> 3-methyl-2-oxopentanoate + L-glutamate  (cytosol)
   Genes: AC1_RS03975

4. 2-oxoisovalerate dehydrogenase (acylating; 3-methyl-2-oxopentanoate), EC 1.2.1.25
   3-methyl-2-oxopentanoate + CoA + NAD+ => 2-methylbutanoyl-CoA(4-) + CO2 + NADH  (cytosol)

5. (S)-2-methylbutanoyl-CoA:oxygen 2,3-oxidoreductase, EC 1.3.8.1
   2 2-methylbutanoyl-CoA(4-) + O2 => 2 2-methylcrotonoyl-CoA(4-) + 2 H2O  (cytosol)
   Genes: AC1_RS14765 or AC1_RS14350

6. Leucine Transaminase, EC 2.6.1.42, 2.6.1.6, 2.6.1.67
   2-Oxoglutarate + L-leucine <=> 4-methyl-2-oxopentanoate + L-glutamate  (cytosol)
   Genes: AC1_RS03975

7. 2-oxoisovalerate dehydrogenase (acylating; 4-methyl-2-oxopentaoate), EC 1.2.1.25
   4-methyl-2-oxopentanoate + CoA + NAD+ <=> CO2 + Isovaleryl-CoA + NADH  (cytosol)

8. Valine Transaminase, EC 2.6.1.42, 2.6.1.6
   2-Oxoglutarate + L-valine <=> 3-methyl-2-oxobutanoate + L-glutamate  (cytosol)
   Genes: AC1_RS03975

9. 2-Methylacetyl-CoA thiolase, EC 2.3.1.16
   2-methylacetoacetyl-CoA(4-) + CoA => Acetyl-CoA + Propanoyl-CoA  (cytosol)
   Genes: AC1_RS07425